The Consensus Genome-Scale Metabolic Model of Yeast (SchubertP/DeleteriousGenes): Pyruvate metabolism
Organism: Saccharomyces cerevisiae S288C
24 reactions and 28 genes.

1. acetyl-CoA synthetase, EC 6.2.1.1
   acetate + ATP + coenzyme A => acetyl-CoA + AMP + diphosphate  (cytoplasm)
   Genes: ACS1 or ACS2
   Evidence: PMID 8910545
   KEGG R00235; MetaNetX MNXR95413

2. malate synthase, EC 2.3.3.9
   acetyl-CoA + glyoxylate + H2O => (S)-malate + coenzyme A + H+  (cytoplasm)
   Genes: DAL7 or MLS1
   KEGG R00472; MetaNetX MNXR101347

3. aldehyde dehydrogenase (acetylaldehyde, NADP), EC 1.2.1.5
   acetaldehyde + H2O + NADP(+) => acetate + 2 H+ + NADPH  (mitochondrion)
   Genes: ALD5 or ALD4
   Evidence: PMID 15256563
   KEGG R00711; MetaNetX MNXR95750

4. acetyl-CoA synthetase, EC 6.2.1.1
   acetate + ATP + coenzyme A => acetyl-CoA + AMP + diphosphate  (mitochondrion)
   Genes: ACS1
   KEGG R00235; MetaNetX MNXR95413

5. acetyl-CoA hydrolase, EC 3.1.2.1
   acetyl-CoA + H2O => acetate + coenzyme A + H+  (mitochondrion)
   Genes: ACH1
   KEGG R00227; MetaNetX MNXR95363

6. succinyl-CoA:acetate CoA transferase, EC 3.1.2.1
   acetate + succinyl-CoA <=> acetyl-CoA + succinate  (mitochondrion)
   Genes: ACH1
   Evidence: PMID 19298859
   KEGG R10343; MetaNetX MNXR104636

7. homocitrate synthase, EC 2.3.3.14
   2-oxoglutarate + acetyl-CoA + H2O => coenzyme A + H+ + homocitrate  (mitochondrion)
   Genes: LYS21 or LYS20
   KEGG R00271; MetaNetX MNXR141692

8. hydroxyacylglutathione hydrolase, EC 3.1.2.6
   (R)-S-lactoylglutathione + H2O => (R)-lactate + glutathione + H+  (mitochondrion)
   Genes: GLO4
   KEGG R01736; MetaNetX MNXR100353

9. (R)-lactate:ferricytochrome-c 2-oxidoreductase, EC 1.1.2.4, 1.1.99.-
   (R)-lactate + 2 ferricytochrome c => 2 ferrocytochrome c + pyruvate  (mitochondrion)
   Genes: (DLD2 and CYC7) or (DLD2 and CYC1)
   KEGG R00197; MetaNetX MNXR138960

10. (R)-2-hydroxyglutarate:pyruvate oxidoreductase, EC 1.1.99.40
   pyruvate + 2-hydroxyglutarate => (R)-lactate + 2-oxoglutarate  (mitochondrion)
   Genes: DLD2 or DLD3
   Rhea 51608; KEGG R11593; MetaNetX MNXR169718

11. malate synthase, EC 2.3.3.9
   acetyl-CoA + glyoxylate + H2O => (S)-malate + coenzyme A + H+  (peroxisome)
   Genes: MLS1
   Evidence: PMID 11846793
   KEGG R00472; MetaNetX MNXR101347

12. malic enzyme (NAD), EC 1.1.1.38
   (S)-malate + NAD => carbon dioxide + NADH + pyruvate  (mitochondrion)
   Genes: MAE1
   Evidence: PMID 15491864, 22851014, 9603875
   KEGG R00214; MetaNetX MNXR101446

13. malic enzyme (NADP), EC 1.1.1.38
   (S)-malate + NADP(+) => carbon dioxide + NADPH + pyruvate  (mitochondrion)
   Genes: MAE1
   Evidence: PMID 15491864, 22851014, 9603875
   KEGG R00214; MetaNetX MNXR101446

14. acetyl-CoA synthetase nuclear, EC 6.2.1.1
   acetate + ATP + coenzyme A => acetyl-CoA + AMP + diphosphate  (nucleus)
   Genes: ACS2
   Evidence: PMID 16857587
   KEGG R00235; MetaNetX MNXR95413

15. homocitrate synthase, EC 2.3.3.14
   2-oxoglutarate + acetyl-CoA + H2O => coenzyme A + H+ + homocitrate  (nucleus)
   Genes: LYS21 or LYS20
   KEGG R00271; MetaNetX MNXR141692

16. (R)-lactate:ferricytochrome-c 2-oxidoreductase, EC 1.1.2.4, 1.1.99.-
   (R)-lactate [cytoplasm] + 2 ferricytochrome c [mitochondrion] => 2 ferrocytochrome c [mitochondrion] + pyruvate [cytoplasm]
   Genes: (DLD1 and CYC7) or (DLD1 and CYC1) or (CYC7 and DLD3) or (DLD3 and CYC1)
   KEGG R00197; MetaNetX MNXR138960

17. pyruvate carboxylase, EC 6.4.1.1
   ATP + bicarbonate + pyruvate => ADP + H+ + oxaloacetate + phosphate  (cytoplasm)
   Genes: PYC2 or PYC1
   KEGG R00344; MetaNetX MNXR102391

18. oxaloacetate carboxy-lyase (pyruvate-forming), EC 4.1.1.3, 4.1.3.17
   H+ + oxaloacetate => carbon dioxide + pyruvate  (cytoplasm)
   Genes: YER010C
   KEGG R00217; MetaNetX MNXR102097

19. hydroxyacylglutathione hydrolase, EC 3.1.2.6
   (R)-S-lactoylglutathione + H2O => (R)-lactate + glutathione + H+  (cytoplasm)
   Genes: GLO2
   KEGG R01736; MetaNetX MNXR100353

20. lactoylglutathione lyase, EC 4.4.1.5
   glutathione + methylglyoxal => (R)-S-lactoylglutathione  (cytoplasm)
   Genes: GLO1
   KEGG R02530; MetaNetX MNXR100355

21. (R)-lactate hydro-lyase, EC 4.2.1.130
   (R)-lactate + H+ <=> H2O + methylglyoxal  (cytoplasm)
   Genes: HSP31 or SNO4 or HSP33 or HSP32
   KEGG R09796; MetaNetX MNXR100354

22. L-lactaldehyde:NADP+ 1-oxidoreductase, EC 1.1.1.-, 1.1.1.21, 1.1.1.265, 1.1.1.283
   H+ + methylglyoxal + NADPH => (S)-lactaldehyde + NADP(+)  (cytoplasm)
   Genes: GRE3 or GRE2
   Evidence: PMID 12722185
   KEGG R02260; MetaNetX MNXR101010

23. lactaldehyde dehydrogenase, EC 1.2.1.22
   (S)-lactaldehyde + H2O + NAD => (S)-lactate + 2 H+ + NADH  (cytoplasm)
   Genes: GRE2
   Evidence: PMID 3908097
   KEGG R01446; MetaNetX MNXR101018

24. (S)-lactate:ferricytochrome-c 2-oxidoreductase, EC 1.1.2.3
   (S)-lactate [cytoplasm] + 2 ferricytochrome c [mitochondrion] => 2 ferrocytochrome c [mitochondrion] + pyruvate [cytoplasm]
   Genes: (CYC7 and CYB2) or (CYC1 and CYB2)
   KEGG R00196; MetaNetX MNXR138959